Transport, Inner Membrane in Brevibacillus borstelensis AK1
Subsystem of EMBL GEMs Brevibacillus borstelensis AK1, a genome-scale metabolic model of Brevibacillus borstelensis AK1. It holds 141 reactions and 94 genes.
The model file names no subsystems; reactions are grouped by the subsystem or pathway that their identifiers have in BiGG, VMH, KEGG or MetaCyc, so a group may be only a fragment of its pathway.

reaction | equation | compartment | EC | gene rule | PMID
1,2 diacylglycerol transport via flipping (periplasm to cytoplasm, n-C16:0) | 1,2-Diacyl-sn-glycerol (dihexadecanoyl, n-C16:0) [periplasm] → 1,2-Diacyl-sn-glycerol (dihexadecanoyl, n-C16:0) [cytosol] | several | - | - | -
1,2 diacylglycerol transport via flipping (periplasm to cytoplasm, n-C16:1) | 1,2-Diacyl-sn-glycerol (dihexadec-9-enoyl, n-C16:1) [periplasm] → 1,2-Diacyl-sn-glycerol (dihexadec-9-enoyl, n-C16:1) [cytosol] | several | - | - | -
1,2 diacylglycerol transport via flipping (periplasm to cytoplasm, n-C18:0) | 1,2-Diacyl-sn-glycerol (dioctadecanoyl, n-C18:0) [periplasm] → 1,2-Diacyl-sn-glycerol (dioctadecanoyl, n-C18:0) [cytosol] | several | - | - | -
1,2 diacylglycerol transport via flipping (periplasm to cytoplasm, n-C18:1) | 1,2-Diacyl-sn-glycerol (dioctadec-11-enoyl, n-C18:1) [periplasm] → 1,2-Diacyl-sn-glycerol (dioctadec-11-enoyl, n-C18:1) [cytosol] | several | - | - | -
2-Acyl-sn-glycero-3-phosphatidate (n-C12:0) transporter via facilitated diffusion (periplasm) | 2-dodecanoyl-sn-glycerol 3-phosphate [periplasm] → 2-dodecanoyl-sn-glycerol 3-phosphate [cytosol] | several | - | WP_003388639.1 | -
2-Acyl-sn-glycero-3-phosphatidate (n-C14:0) transporter via facilitated diffusion (periplasm) | 2-tetradecanoyl-sn-glycerol 3-phosphate [periplasm] → 2-tetradecanoyl-sn-glycerol 3-phosphate [cytosol] | several | - | WP_003388639.1 | -
2-Acyl-sn-glycero-3-phosphatidate (n-C14:1) transporter via facilitated diffusion (periplasm) | 2-tetradec-7-enoyl-sn-glycerol 3-phosphate [periplasm] → 2-tetradec-7-enoyl-sn-glycerol 3-phosphate [cytosol] | several | - | WP_003388639.1 | -
2-Acyl-sn-glycero-3-phosphatidate (n-C18:1) transporter via facilitated diffusion (periplasm) | 2-octadec-11-enoyl-sn-glycerol 3-phosphate [periplasm] → 2-octadec-11-enoyl-sn-glycerol 3-phosphate [cytosol] | several | - | WP_003388639.1 | -
2-Acyl-sn-glycero-3-phosphoethanolamine (n-C12:0) transporter via facilitated diffusion (periplasm) | 2-Acyl-sn-glycero-3-phosphoethanolamine (n-C12:0) [periplasm] → 2-Acyl-sn-glycero-3-phosphoethanolamine (n-C12:0) [cytosol] | several | - | WP_003388639.1 | -
2-Acyl-sn-glycero-3-phosphoethanolamine (n-C14:0) transporter via facilitated diffusion (periplasm) | 2-Acyl-sn-glycero-3-phosphoethanolamine (n-C14:0) [periplasm] → 2-Acyl-sn-glycero-3-phosphoethanolamine (n-C14:0) [cytosol] | several | - | WP_003388639.1 | -
2-Acyl-sn-glycero-3-phosphoethanolamine (n-C14:1) transporter via facilitated diffusion (periplasm) | 2-Acyl-sn-glycero-3-phosphoethanolamine (n-C14:1) [periplasm] → 2-Acyl-sn-glycero-3-phosphoethanolamine (n-C14:1) [cytosol] | several | - | WP_003388639.1 | -
2-Acyl-sn-glycero-3-phosphoethanolamine (n-C16:0) transporter via facilitated diffusion (periplasm) | 2-Acyl-sn-glycero-3-phosphoethanolamine (n-C16:0) [periplasm] → 2-Acyl-sn-glycero-3-phosphoethanolamine (n-C16:0) [cytosol] | several | - | WP_003388639.1 | -
2-Acyl-sn-glycero-3-phosphoethanolamine (n-C16:1) transporter via facilitated diffusion (periplasm) | 2-Acyl-sn-glycero-3-phosphoethanolamine (n-C16:1) [periplasm] → 2-Acyl-sn-glycero-3-phosphoethanolamine (n-C16:1) [cytosol] | several | - | WP_003388639.1 | -
2-Acyl-sn-glycero-3-phosphoethanolamine (n-C18:0) transporter via facilitated diffusion (periplasm) | 2-Acyl-sn-glycero-3-phosphoethanolamine (n-C18:0) [periplasm] → 2-Acyl-sn-glycero-3-phosphoethanolamine (n-C18:0) [cytosol] | several | - | WP_003388639.1 | -
2-Acyl-sn-glycero-3-phosphoethanolamine (n-C18:1) transporter via facilitated diffusion (periplasm) | 2-Acyl-sn-glycero-3-phosphoethanolamine (n-C18:1) [periplasm] → 2-Acyl-sn-glycero-3-phosphoethanolamine (n-C18:1) [cytosol] | several | - | WP_003388639.1 | -
2-Acyl-sn-glycero-3-phosphoglycerol (n-C12:0) transporter via facilitated diffusion (periplasm) | 2-Acyl-sn-glycero-3-phosphoglycerol (n-C12:0) [periplasm] → 2-Acyl-sn-glycero-3-phosphoglycerol (n-C12:0) [cytosol] | several | - | WP_003388639.1 | -
2-Acyl-sn-glycero-3-phosphoglycerol (n-C14:0) transporter via facilitated diffusion (periplasm) | 2-Acyl-sn-glycero-3-phosphoglycerol (n-C14:0) [periplasm] → 2-Acyl-sn-glycero-3-phosphoglycerol (n-C14:0) [cytosol] | several | - | WP_003388639.1 | -
2-Acyl-sn-glycero-3-phosphoglycerol (n-C14:1) transporter via facilitated diffusion (periplasm) | 2-Acyl-sn-glycero-3-phosphoglycerol (n-C14:1) [periplasm] → 2-Acyl-sn-glycero-3-phosphoglycerol (n-C14:1) [cytosol] | several | - | WP_003388639.1 | -
2-Acyl-sn-glycero-3-phosphoglycerol (n-C16:0) transporter via facilitated diffusion (periplasm) | 2-Acyl-sn-glycero-3-phosphoglycerol (n-C16:0) [periplasm] → 2-Acyl-sn-glycero-3-phosphoglycerol (n-C16:0) [cytosol] | several | - | WP_003388639.1 | -
2-Acyl-sn-glycero-3-phosphoglycerol (n-C16:1) transporter via facilitated diffusion (periplasm) | 2-Acyl-sn-glycero-3-phosphoglycerol (n-C16:1) [periplasm] → 2-Acyl-sn-glycero-3-phosphoglycerol (n-C16:1) [cytosol] | several | - | WP_003388639.1 | -
2-Acyl-sn-glycero-3-phosphoglycerol (n-C18:0) transporter via facilitated diffusion (periplasm) | 2-Acyl-sn-glycero-3-phosphoglycerol (n-C18:0) [periplasm] → 2-Acyl-sn-glycero-3-phosphoglycerol (n-C18:0) [cytosol] | several | - | WP_003388639.1 | -
2-Acyl-sn-glycero-3-phosphoglycerol (n-C18:1) transporter via facilitated diffusion (periplasm) | 2-Acyl-sn-glycero-3-phosphoglycerol (n-C18:1) [periplasm] → 2-Acyl-sn-glycero-3-phosphoglycerol (n-C18:1) [cytosol] | several | - | WP_003388639.1 | -
2DHGLCNkt tpp | H+ [periplasm] + 2-Dehydro-D-gluconate [periplasm] → H+ [cytosol] + 2-Dehydro-D-gluconate [cytosol] | several | - | - | -
4-hydroxybenzoaldehyde transport in via proton symport  (periplasm) | H+ [periplasm] + 4-Hydroxybenzaldehyde [periplasm] → H+ [cytosol] + 4-Hydroxybenzaldehyde [cytosol] | several | - | - | -
4 hydroxyphenylacetate transport in via proton symport periplasm | H+ [periplasm] + 4-Hydroxyphenylacetate [periplasm] → H+ [cytosol] + 4-Hydroxyphenylacetate [cytosol] | several | - | ACPT9H_RS15290 | -
Acetoacetate transport via proton symport  (periplasm) | Acetoacetate [periplasm] + H+ [periplasm] ⇌ Acetoacetate [cytosol] + H+ [cytosol] | several | - | ACPT9H_RS05090 | -
N-Acetyl-D-glucosamine transport via PEP:Pyr PTS  (periplasm) | Phosphoenolpyruvate [cytosol] + N-Acetyl-D-glucosamine [periplasm] → N-Acetyl-D-glucosamine 6-phosphate [cytosol] + Pyruvate [cytosol] | several | - | (WP_003387710.1 and nagE and ptsP) or (ACPT9H_RS24210 and nagE and ptsP) | -
Adenosine transport in via proton symport (periplasm) | Adenosine [periplasm] + H+ [periplasm] ⇌ Adenosine [cytosol] + H+ [cytosol] | several | - | WP_003391278.1 | -
D-alanyl-D-alanine (DalaDala) transport via ABC system (periplasm) | ATP [cytosol] + H2O [cytosol] + D-Alanyl-D-alanine [periplasm] → ADP [cytosol] + D-Alanyl-D-alanine [cytosol] + H+ [cytosol] + Phosphate [cytosol] | several | - | (ACPT9H_RS08030 and WP_003389562.1 and nikC and WP_003390708.1 and ACPT9H_RS09875) or (ACPT9H_RS08030 and WP_003390100.1 and ACPT9H_RS23575 and WP_003390708.1 and ACPT9H_RS09875) or (ACPT9H_RS08030 and ACPT9H_RS23575 and nikC and WP_003390708.1 and ACPT9H_RS09875) or (ACPT9H_RS06830 and ACPT9H_RS06825 and WP_003388130.1 and WP_003390712.1 and WP_081607747.1) or (WP_003389562.1 and nikC and WP_003390708.1 and WP_024982894.1 and ACPT9H_RS09875) or (WP_003390100.1 and ACPT9H_RS23565 and ACPT9H_RS23575 and WP_003390708.1 and WP_024982894.1) or (ACPT9H_RS23575 and nikC and WP_003390708.1 and WP_024982894.1 and ACPT9H_RS09875) | -
L-alanine transport in via proton symport (periplasm) | L-Alanine [periplasm] + H+ [periplasm] → L-Alanine [cytosol] + H+ [cytosol] | several | - | WP_003388780.1 | -
L-arabinose transport via proton antiport (periplasm) | L-Arabinose [cytosol] + H+ [periplasm] → H+ [cytosol] + L-Arabinose [periplasm] | several | - | WP_003386847.1 | -
L-arginine transport via ABC system (periplasm) | ATP [cytosol] + H2O [cytosol] + L-Arginine [periplasm] → ADP [cytosol] + L-Arginine [cytosol] + H+ [cytosol] + Phosphate [cytosol] | several | 3.6.3.21 | ACPT9H_RS21685 and ACPT9H_RS22255 | -
Arsenite efflux via ATP hydrolysis (periplasm) | Arsenite [cytosol] + ATP [cytosol] + H2O [cytosol] → ADP [cytosol] + H+ [cytosol] + Phosphate [cytosol] + Arsenite [periplasm] | several | 3.6.3.16 | WP_003389797.1 | -
Arsenate reversible transport via symport (periplasm) | H+ [periplasm] + Arsenate [periplasm] ⇌ Arsenate [cytosol] + H+ [cytosol] | several | - | - | -
L-aspartate transport in via proton symport (periplasm) | L-Aspartate [periplasm] + H+ [periplasm] → L-Aspartate [cytosol] + H+ [cytosol] | several | - | ACPT9H_RS08040 or WP_003389011.1 | -
Beta-alanine transport in via proton symport (periplasm) | Beta-Alanine [periplasm] + H+ [periplasm] → Beta-Alanine [cytosol] + H+ [cytosol] | several | - | WP_003388780.1 | -
Butanesulfonate transport via ABC system (periplasm) | ATP [cytosol] + H2O [cytosol] + Butanesulfonate [periplasm] → ADP [cytosol] + Butanesulfonate [cytosol] + H+ [cytosol] + Phosphate [cytosol] | several | - | WP_003388684.1 and ACPT9H_RS26150 and WP_003390491.1 | -
Butyrate transport via proton symport, reversible (periplasm) | Butyrate (n-C4:0) [periplasm] + H+ [periplasm] ⇌ Butyrate (n-C4:0) [cytosol] + H+ [cytosol] | several | - | ACPT9H_RS05090 | -
Benzaldehyde transport in via proton symport (periplasm) | H+ [periplasm] + Benzaldehyde [periplasm] → H+ [cytosol] + Benzaldehyde [cytosol] | several | - | - | -
Catechol transport via diffusion   periplasm | Catechol [periplasm] ⇌ Catechol [cytosol] | several | - | - | -
L-Cysteinylglycine (Cys-Gly) transport via ABC system (periplasm) | ATP [cytosol] + H2O [cytosol] + Cys-Gly [periplasm] → ADP [cytosol] + Cys-Gly [cytosol] + H+ [cytosol] + Phosphate [cytosol] | several | - | (ACPT9H_RS08030 and WP_003389562.1 and nikC and WP_003390708.1 and ACPT9H_RS09875) or (ACPT9H_RS08030 and WP_003390100.1 and ACPT9H_RS23575 and WP_003390708.1 and ACPT9H_RS09875) or (ACPT9H_RS08030 and ACPT9H_RS23575 and nikC and WP_003390708.1 and ACPT9H_RS09875) or (WP_003389562.1 and nikC and WP_003390708.1 and WP_024982894.1 and ACPT9H_RS09875) or (WP_003390100.1 and ACPT9H_RS23565 and ACPT9H_RS23575 and WP_003390708.1 and WP_024982894.1) or (ACPT9H_RS23575 and nikC and WP_003390708.1 and WP_024982894.1 and ACPT9H_RS09875) | -
CO2 transporter via diffusion (periplasm) | CO2 [periplasm] ⇌ CO2 [cytosol] | several | - | none (spontaneous) | -
L-carnitine outward transport (H+ antiport) | L-Carnitine [periplasm] + H+ [periplasm] ⇌ L-Carnitine [cytosol] + H+ [cytosol] | several | - | - | -
Carnitine/butyrobetaine antiporter (periplasm) | Gamma-butyrobetaine [cytosol] + L-Carnitine [periplasm] → L-Carnitine [cytosol] + Gamma-butyrobetaine [periplasm] | several | - | - | -
Chromate transport via ABC system (periplasm) | ATP [cytosol] + H2O [cytosol] + Chromate [periplasm] → ADP [cytosol] + H+ [cytosol] + Phosphate [cytosol] + Chromate [cytosol] | several | - | WP_003386989.1 and cysW and cysT and ACPT9H_RS12470 | -
Cytosine transport in via proton symport (periplasm) | Cytosine [periplasm] + H+ [periplasm] → Cytosine [cytosol] + H+ [cytosol] | several | - | codB | -
Cytidine transport in via proton symport (periplasm) | Cytidine [periplasm] + H+ [periplasm] ⇌ Cytidine [cytosol] + H+ [cytosol] | several | - | WP_003391278.1 | -
D-alanine transport in via proton symport (periplasm) | D-Alanine [periplasm] + H+ [periplasm] → D-Alanine [cytosol] + H+ [cytosol] | several | - | WP_003388780.1 | -
D-serine transport in via proton symport (periplasm) | H+ [periplasm] + D-Serine [periplasm] → H+ [cytosol] + D-Serine [cytosol] | several | - | WP_003388780.1 | -
Ethanesulfonate transport via ABC system (periplasm) | ATP [cytosol] + H2O [cytosol] + Ethanesulfonate [periplasm] → ADP [cytosol] + Ethanesulfonate [cytosol] + H+ [cytosol] + Phosphate [cytosol] | several | - | WP_003388684.1 and ACPT9H_RS26150 and WP_003390491.1 | -
Ethanol reversible transport via diffusion (periplasm) | Ethanol [periplasm] ⇌ Ethanol [cytosol] | several | - | none (spontaneous) | -
Fatty-acid--CoA ligase (isovalerate transport via vectoral Co-A coupling) | ATP [cytosol] + CoA [cytosol] + H+ [periplasm] + 3-Methylbutanoic acid [periplasm] → AMP [cytosol] + H+ [cytosol] + Diphosphate [cytosol] + Isovaleryl-CoA [cytosol] | several | - | - | -
Iron (II) transport via ABC system (GTP) (periplasm) | GTP [cytosol] + H2O [cytosol] + Fe2+ [periplasm] → Fe2+ [cytosol] + GDP [cytosol] + H+ [cytosol] + Phosphate [cytosol] | several | - | era | -
Iron (III) transport via ABC system (GTP) (periplasm) | GTP [cytosol] + H2O [cytosol] + Fe3+ [periplasm] → Fe3+ [cytosol] + GDP [cytosol] + H+ [cytosol] + Phosphate [cytosol] | several | - | era | -
D-galactarte transport via proton symport, reversible (periplasm) | D-Galactarate [periplasm] + H+ [periplasm] ⇌ D-Galactarate [cytosol] + H+ [cytosol] | several | - | WP_003389546.1 | -
D-galacturonate transport via proton symport, reversible (periplasm) | D-Galacturonate [periplasm] + H+ [periplasm] ⇌ D-Galacturonate [cytosol] + H+ [cytosol] | several | - | ACPT9H_RS19210 | -
D-glucose transport via PEP:Pyr PTS (periplasm) | Phosphoenolpyruvate [cytosol] + D-Glucose [periplasm] → D-Glucose 6-phosphate [cytosol] + Pyruvate [cytosol] | several | - | WP_003387710.1 and ACPT9H_RS00745 | -
D-glucarate transport via proton symport, reversible (periplasm) | D-Glucarate [periplasm] + H+ [periplasm] ⇌ D-Glucarate [cytosol] + H+ [cytosol] | several | - | WP_003389546.1 | -
D-glucuronate transport via proton symport, reversible (periplasm) | D-Glucuronate [periplasm] + H+ [periplasm] ⇌ D-Glucuronate [cytosol] + H+ [cytosol] | several | - | ACPT9H_RS19210 or WP_003389999.1 | -
L-glutamate transport via proton symport, reversible (periplasm) | L-Glutamate [periplasm] + H+ [periplasm] ⇌ L-Glutamate [cytosol] + H+ [cytosol] | several | - | ACPT9H_RS08040 or WP_003389011.1 | -
Glycerol transport via channel (periplasm) | Glycerol [cytosol] ⇌ Glycerol [periplasm] | several | - | none (spontaneous) | -
Glycine transport in via proton symport (periplasm) | Glycine [periplasm] + H+ [periplasm] → Glycine [cytosol] + H+ [cytosol] | several | - | WP_003388780.1 | -
Guanine transport in via proton symport (periplasm) | Guanine [periplasm] + H+ [periplasm] → Guanine [cytosol] + H+ [cytosol] | several | - | WP_003392229.1 | -
H2O transport via diffusion (periplasm) | H2O [periplasm] ⇌ H2O [cytosol] | several | - | none (spontaneous) | -
Hexanoate transport via proton symport, reversible (periplasm) | H+ [periplasm] + Hexanoate (n-C6:0) [periplasm] ⇌ H+ [cytosol] + Hexanoate (n-C6:0) [cytosol] | several | - | ACPT9H_RS05090 | -
L-histidine transport via ABC system (periplasm) | ATP [cytosol] + H2O [cytosol] + L-Histidine [periplasm] → ADP [cytosol] + H+ [cytosol] + L-Histidine [cytosol] + Phosphate [cytosol] | several | 3.6.3.21 | ACPT9H_RS21685 and ACPT9H_RS22255 | -
L-histidine reversible transport via proton symport (periplasm) | H+ [periplasm] + L-Histidine [periplasm] ⇌ H+ [cytosol] + L-Histidine [cytosol] | several | - | ACPT9H_RS02555 | -
3-(3-hydroxyphenyl)propionate transport via proton symport, reversible (periplasm) | 3-(3-hydroxy-phenyl)propionate [periplasm] + H+ [periplasm] ⇌ 3-(3-hydroxy-phenyl)propionate [cytosol] + H+ [cytosol] | several | - | WP_003389201.1 or WP_003393054.1 | -
L-isoleucine transport via ABC system (periplasm) | ATP [cytosol] + H2O [cytosol] + L-Isoleucine [periplasm] → ADP [cytosol] + H+ [cytosol] + L-Isoleucine [cytosol] + Phosphate [cytosol] | several | - | ACPT9H_RS04135 and WP_003392541.1 and ACPT9H_RS04125 and ACPT9H_RS04130 and ACPT9H_RS04140 | -
Inosine transport in via proton symport (periplasm) | H+ [periplasm] + Inosine [periplasm] ⇌ H+ [cytosol] + Inosine [cytosol] | several | - | WP_003391278.1 | -
Isethionate transport via ABC system (periplasm) | ATP [cytosol] + H2O [cytosol] + Isethionic acid [periplasm] → ADP [cytosol] + H+ [cytosol] + Isethionic acid [cytosol] + Phosphate [cytosol] | several | - | WP_003388684.1 and ACPT9H_RS26150 and WP_003390491.1 | -
Lactose transport via proton aniport (periplasm) | Lactose [cytosol] + H+ [periplasm] → H+ [cytosol] + Lactose [periplasm] | several | - | WP_003386847.1 | -
L-leucine transport via ABC system (periplasm) | ATP [cytosol] + H2O [cytosol] + L-Leucine [periplasm] → ADP [cytosol] + H+ [cytosol] + L-Leucine [cytosol] + Phosphate [cytosol] | several | - | ACPT9H_RS04135 and WP_003392541.1 and ACPT9H_RS04125 and ACPT9H_RS04130 and ACPT9H_RS04140 | -
Melibiose transport in via antiport (periplasm) | Melibiose [cytosol] + H+ [periplasm] → H+ [cytosol] + Melibiose [periplasm] | several | - | WP_003386847.1 | -
Methanol reversible transport via diffusion (periplasm) | Methanol [periplasm] ⇌ Methanol [cytosol] | several | - | none (spontaneous) | -
Methanesulfonate transport via ABC system (periplasm) | ATP [cytosol] + H2O [cytosol] + Methanesulfonate [periplasm] → ADP [cytosol] + H+ [cytosol] + Methanesulfonate [cytosol] + Phosphate [cytosol] | several | - | WP_003388684.1 and ACPT9H_RS26150 and WP_003390491.1 | -
Nitrogen exchange, diffusion (periplasm) | Nitrogen [periplasm] ⇌ Nitrogen [cytosol] | several | - | - | -
Oxalate:Formate antiporter (periplasm) | Formate [cytosol] + Oxalate [periplasm] ⇌ Oxalate [cytosol] + Formate [periplasm] | several | - | ACPT9H_RS06455 | -
Phosphatidate transport via ABC system (n-C12:0, periplasm) | ATP [cytosol] + H2O [cytosol] + 1,2-didodecanoyl-sn-glycerol 3-phosphate [cytosol] → ADP [cytosol] + H+ [cytosol] + Phosphate [cytosol] + 1,2-didodecanoyl-sn-glycerol 3-phosphate [periplasm] | several | - | WP_003391586.1 or WP_003392833.1 or WP_035990095.1 | -
Phosphatidate transport via ABC system (n-C14:0, periplasm) | ATP [cytosol] + H2O [cytosol] + 1,2-ditetradecanoyl-sn-glycerol 3-phosphate [cytosol] → ADP [cytosol] + H+ [cytosol] + Phosphate [cytosol] + 1,2-ditetradecanoyl-sn-glycerol 3-phosphate [periplasm] | several | - | WP_003391586.1 or WP_003392833.1 or WP_035990095.1 | -
Phosphatidate transport via ABC system (n-C14:1, periplasm) | ATP [cytosol] + H2O [cytosol] + 1,2-ditetradec-7-enoyl-sn-glycerol 3-phosphate [cytosol] → ADP [cytosol] + H+ [cytosol] + Phosphate [cytosol] + 1,2-ditetradec-7-enoyl-sn-glycerol 3-phosphate [periplasm] | several | - | WP_003391586.1 or WP_003392833.1 or WP_035990095.1 | -
Phosphatidate transport via ABC system (n-C16:0, periplasm) | ATP [cytosol] + H2O [cytosol] + 1,2-dihexadecanoyl-sn-glycerol 3-phosphate [cytosol] → ADP [cytosol] + H+ [cytosol] + Phosphate [cytosol] + 1,2-dihexadecanoyl-sn-glycerol 3-phosphate [periplasm] | several | - | WP_003391586.1 or WP_003392833.1 or WP_035990095.1 | -
Phosphatidate transport via ABC system (n-C16:1, periplasm) | ATP [cytosol] + H2O [cytosol] + 1,2-dihexadec-9-enoyl-sn-glycerol 3-phosphate [cytosol] → ADP [cytosol] + H+ [cytosol] + Phosphate [cytosol] + 1,2-dihexadec-9-enoyl-sn-glycerol 3-phosphate [periplasm] | several | - | WP_003391586.1 or WP_003392833.1 or WP_035990095.1 | -
Phosphatidate transport via ABC system (n-C18:0, periplasm) | ATP [cytosol] + H2O [cytosol] + 1,2-dioctadecanoyl-sn-glycerol 3-phosphate [cytosol] → ADP [cytosol] + H+ [cytosol] + Phosphate [cytosol] + 1,2-dioctadecanoyl-sn-glycerol 3-phosphate [periplasm] | several | - | WP_003391586.1 or WP_003392833.1 or WP_035990095.1 | -
Phosphatidate transport via ABC system (n-C18:1, periplasm) | ATP [cytosol] + H2O [cytosol] + 1,2-dioctadec-11-enoyl-sn-glycerol 3-phosphate [cytosol] → ADP [cytosol] + H+ [cytosol] + Phosphate [cytosol] + 1,2-dioctadec-11-enoyl-sn-glycerol 3-phosphate [periplasm] | several | - | WP_003391586.1 or WP_003392833.1 or WP_035990095.1 | -
Phosphatidylethanolamine transport via ABC system (n-C12:0, periplasm) | ATP [cytosol] + H2O [cytosol] + Phosphatidylethanolamine (didodecanoyl, n-C12:0) [cytosol] → ADP [cytosol] + H+ [cytosol] + Phosphate [cytosol] + Phosphatidylethanolamine (didodecanoyl, n-C12:0) [periplasm] | several | - | WP_003389137.1 or WP_003391586.1 or WP_003392833.1 or WP_035990095.1 | -
Phosphatidylethanolamine transport via ABC system (n-C14:0, periplasm) | ATP [cytosol] + H2O [cytosol] + Phosphatidylethanolamine (ditetradecanoyl, n-C14:0) [cytosol] → ADP [cytosol] + H+ [cytosol] + Phosphate [cytosol] + Phosphatidylethanolamine (ditetradecanoyl, n-C14:0) [periplasm] | several | - | WP_003391586.1 or WP_003392833.1 or WP_035990095.1 | -
Phosphatidylethanolamine transport via ABC system (n-C14:1, periplasm) | ATP [cytosol] + H2O [cytosol] + Phosphatidylethanolamine (ditetradec-7-enoyl, n-C14:1) [cytosol] → ADP [cytosol] + H+ [cytosol] + Phosphate [cytosol] + Phosphatidylethanolamine (ditetradec-7-enoyl, n-C14:1) [periplasm] | several | - | WP_003391586.1 or WP_003392833.1 or WP_035990095.1 | -
Phosphatidylethanolamine transport via ABC system (n-C16:0, periplasm) | ATP [cytosol] + H2O [cytosol] + Phosphatidylethanolamine (dihexadecanoyl, n-C16:0) [cytosol] → ADP [cytosol] + H+ [cytosol] + Phosphate [cytosol] + Phosphatidylethanolamine (dihexadecanoyl, n-C16:0) [periplasm] | several | - | WP_003389137.1 or WP_003391586.1 or WP_003392833.1 or WP_035990095.1 | -
Phosphatidylethanolamine transport via ABC system (n-C16:1, periplasm) | ATP [cytosol] + H2O [cytosol] + Phosphatidylethanolamine (dihexadec-9enoyl, n-C16:1) [cytosol] → ADP [cytosol] + H+ [cytosol] + Phosphate [cytosol] + Phosphatidylethanolamine (dihexadec-9enoyl, n-C16:1) [periplasm] | several | - | WP_003389137.1 or WP_003391586.1 or WP_003392833.1 or WP_035990095.1 | -
Phosphatidylethanolamine transport via ABC system (n-C18:0, periplasm) | ATP [cytosol] + H2O [cytosol] + Phosphatidylethanolamine (dioctadecanoyl, n-C18:0) [cytosol] → ADP [cytosol] + H+ [cytosol] + Phosphate [cytosol] + Phosphatidylethanolamine (dioctadecanoyl, n-C18:0) [periplasm] | several | - | WP_003389137.1 or WP_003391586.1 or WP_003392833.1 or WP_035990095.1 | -
Phosphatidylethanolamine transport via ABC system (n-C18:1, periplasm) | ATP [cytosol] + H2O [cytosol] + Phosphatidylethanolamine (dioctadec-11-enoyl, n-C18:1) [cytosol] → ADP [cytosol] + H+ [cytosol] + Phosphate [cytosol] + Phosphatidylethanolamine (dioctadec-11-enoyl, n-C18:1) [periplasm] | several | - | WP_003389137.1 or WP_003391586.1 or WP_003392833.1 or WP_035990095.1 | -
Phosphatidylglycerol transport via ABC system (n-C12:0, periplasm) | ATP [cytosol] + H2O [cytosol] + Phosphatidylglycerol (didodecanoyl, n-C12:0) [cytosol] → ADP [cytosol] + H+ [cytosol] + Phosphate [cytosol] + Phosphatidylglycerol (didodecanoyl, n-C12:0) [periplasm] | several | - | WP_003391586.1 or WP_003392833.1 or WP_035990095.1 | -
Phosphatidylglycerol transport via ABC system (n-C14:0, periplasm) | ATP [cytosol] + H2O [cytosol] + Phosphatidylglycerol (ditetradecanoyl, n-C14:0) [cytosol] → ADP [cytosol] + H+ [cytosol] + Phosphate [cytosol] + Phosphatidylglycerol (ditetradecanoyl, n-C14:0) [periplasm] | several | - | WP_003391586.1 or WP_003392833.1 or WP_035990095.1 | -
Phosphatidylglycerol transport via ABC system (n-C14:1, periplasm) | ATP [cytosol] + H2O [cytosol] + Phosphatidylglycerol (ditetradec-7-enoyl, n-C14:1) [cytosol] → ADP [cytosol] + H+ [cytosol] + Phosphate [cytosol] + Phosphatidylglycerol (ditetradec-7-enoyl, n-C14:1) [periplasm] | several | - | WP_003391586.1 or WP_003392833.1 or WP_035990095.1 | -
Phosphatidylglycerol transport via ABC system (n-C16:0, periplasm) | ATP [cytosol] + H2O [cytosol] + Phosphatidylglycerol (dihexadecanoyl, n-C16:0) [cytosol] → ADP [cytosol] + H+ [cytosol] + Phosphate [cytosol] + Phosphatidylglycerol (dihexadecanoyl, n-C16:0) [periplasm] | several | - | WP_003391586.1 or WP_003392833.1 or WP_035990095.1 | -
Phosphatidylglycerol transport via ABC system (n-C16:1, periplasm) | ATP [cytosol] + H2O [cytosol] + Phosphatidylglycerol (dihexadec-9-enoyl, n-C16:1) [cytosol] → ADP [cytosol] + H+ [cytosol] + Phosphate [cytosol] + Phosphatidylglycerol (dihexadec-9-enoyl, n-C16:1) [periplasm] | several | - | WP_003391586.1 or WP_003392833.1 or WP_035990095.1 | -
Phosphatidylglycerol transport via ABC system (n-C18:0, periplasm) | ATP [cytosol] + H2O [cytosol] + Phosphatidylglycerol (dioctadecanoyl, n-C18:0) [cytosol] → ADP [cytosol] + H+ [cytosol] + Phosphate [cytosol] + Phosphatidylglycerol (dioctadecanoyl, n-C18:0) [periplasm] | several | - | WP_003391586.1 or WP_003392833.1 or WP_035990095.1 | -
Phosphatidylglycerol transport via ABC system (n-C18:1, periplasm) | ATP [cytosol] + H2O [cytosol] + Phosphatidylglycerol (dioctadec-11-enoyl, n-C18:1) [cytosol] → ADP [cytosol] + H+ [cytosol] + Phosphate [cytosol] + Phosphatidylglycerol (dioctadec-11-enoyl, n-C18:1) [periplasm] | several | - | WP_003391586.1 or WP_003392833.1 or WP_035990095.1 | -
Phosphatidylglycerophosphate transport via ABC system (n-C12:0, periplasm) | ATP [cytosol] + H2O [cytosol] + Phosphatidylglycerophosphate (didodecanoyl, n-C12:0) [cytosol] → ADP [cytosol] + H+ [cytosol] + Phosphate [cytosol] + Phosphatidylglycerophosphate (didodecanoyl, n-C12:0) [periplasm] | several | - | WP_003389137.1 or WP_003391586.1 or WP_003392833.1 or WP_035990095.1 | -
Phosphatidylglycerophosphate transport via ABC system (n-C14:0, periplasm) | ATP [cytosol] + H2O [cytosol] + Phosphatidylglycerophosphate (ditetradecanoyl, n-C14:0) [cytosol] → ADP [cytosol] + H+ [cytosol] + Phosphate [cytosol] + Phosphatidylglycerophosphate (ditetradecanoyl, n-C14:0) [periplasm] | several | - | WP_003391586.1 or WP_003392833.1 or WP_035990095.1 | -
Phosphatidylglycerophosphate transport via ABC system (n-C16:0, periplasm) | ATP [cytosol] + H2O [cytosol] + Phosphatidylglycerophosphate (dihexadecanoyl, n-C16:0) [cytosol] → ADP [cytosol] + H+ [cytosol] + Phosphate [cytosol] + Phosphatidylglycerophosphate (dihexadecanoyl, n-C16:0) [periplasm] | several | - | WP_003389137.1 or WP_003391586.1 or WP_003392833.1 or WP_035990095.1 | -
Phosphatidylglycerophosphate transport via ABC system (n-C16:1, periplasm) | ATP [cytosol] + H2O [cytosol] + Phosphatidylglycerophosphate (dihexadec-9-enoyl, n-C16:1) [cytosol] → ADP [cytosol] + H+ [cytosol] + Phosphate [cytosol] + Phosphatidylglycerophosphate (dihexadec-9-enoyl, n-C16:1) [periplasm] | several | - | WP_003389137.1 or WP_003391586.1 or WP_003392833.1 or WP_035990095.1 | -
Phosphatidylglycerophosphate transport via ABC system (n-C18:0, periplasm) | ATP [cytosol] + H2O [cytosol] + Phosphatidylglycerophosphate (dioctadecanoyl, n-C18:0) [cytosol] → ADP [cytosol] + H+ [cytosol] + Phosphate [cytosol] + Phosphatidylglycerophosphate (dioctadecanoyl, n-C18:0) [periplasm] | several | - | WP_003389137.1 or WP_003391586.1 or WP_003392833.1 or WP_035990095.1 | -
Phosphatidylglycerophosphate transport via ABC system (n-C18:1, periplasm) | ATP [cytosol] + H2O [cytosol] + Phosphatidylglycerophosphate (dioctadec-11-enoyl, n-C18:1) [cytosol] → ADP [cytosol] + H+ [cytosol] + Phosphate [cytosol] + Phosphatidylglycerophosphate (dioctadec-11-enoyl, n-C18:1) [periplasm] | several | - | WP_003389137.1 or WP_003391586.1 or WP_003392833.1 or WP_035990095.1 | -
Protoheme transport via ABC system (periplasm) | ATP [cytosol] + H2O [cytosol] + Protoheme [cytosol] → ADP [cytosol] + H+ [cytosol] + Phosphate [cytosol] + Protoheme [periplasm] | several | 3.6.3.41 | secD and yajC and tgt | -
L-phenylalanine reversible transport via proton symport (periplasm) | H+ [periplasm] + L-Phenylalanine [periplasm] ⇌ H+ [cytosol] + L-Phenylalanine [cytosol] | several | - | ACPT9H_RS02555 or WP_085974955.1 | -
H+/Propionate symporter (periplasm) | H+ [periplasm] + Propionate (n-C3:0) [periplasm] → H+ [cytosol] + Propionate (n-C3:0) [cytosol] | several | - | - | -
L-Prolinylglycine (Pro-Gly) transport via ABC system (periplasm) | ATP [cytosol] + H2O [cytosol] + L-Prolinylglycine [periplasm] → ADP [cytosol] + H+ [cytosol] + Phosphate [cytosol] + L-Prolinylglycine [cytosol] | several | - | (ACPT9H_RS08030 and WP_003389562.1 and nikC and WP_003390708.1 and ACPT9H_RS09875) or (ACPT9H_RS08030 and WP_003390100.1 and ACPT9H_RS23575 and WP_003390708.1 and ACPT9H_RS09875) or (ACPT9H_RS08030 and ACPT9H_RS23575 and nikC and WP_003390708.1 and ACPT9H_RS09875) or (WP_003389562.1 and nikC and WP_003390708.1 and WP_024982894.1 and ACPT9H_RS09875) or (WP_003390100.1 and ACPT9H_RS23565 and ACPT9H_RS23575 and WP_003390708.1 and WP_024982894.1) or (ACPT9H_RS23575 and nikC and WP_003390708.1 and WP_024982894.1 and ACPT9H_RS09875) | -
L-proline reversible transport via proton symport (periplasm) | H+ [periplasm] + L-Proline [periplasm] ⇌ H+ [cytosol] + L-Proline [cytosol] | several | - | ACPT9H_RS02555 | -
Putrescine transport via ABC system (periplasm) | ATP [cytosol] + H2O [cytosol] + Putrescine [periplasm] → ADP [cytosol] + H+ [cytosol] + Phosphate [cytosol] + Putrescine [cytosol] | several | 3.6.3.31 | ACPT9H_RS04210 or (WP_003386176.1 and ACPT9H_RS06430 and WP_003388663.1 and ACPT9H_RS20675) or (ACPT9H_RS06430 and WP_003388200.1 and ACPT9H_RS20675 and ACPT9H_RS06415) or (ACPT9H_RS06430 and WP_003388663.1 and ACPT9H_RS20675 and ACPT9H_RS06415) or (WP_003388200.1 and ACPT9H_RS20685 and ACPT9H_RS20675 and ACPT9H_RS06415) | -
D-ribose transport via ABC system (periplasm) | ATP [cytosol] + H2O [cytosol] + D-Ribose [periplasm] → ADP [cytosol] + H+ [cytosol] + Phosphate [cytosol] + D-Ribose [cytosol] | several | 3.6.3.17 | WP_003386403.1 or (ACPT9H_RS15280 and WP_003386399.1 and WP_003386401.1 and WP_003386402.1) or (WP_003386399.1 and WP_003386401.1 and WP_003386402.1 and WP_003386403.1) | -
L-serine reversible transport via proton symport (periplasm) | H+ [periplasm] + L-Serine [periplasm] ⇌ H+ [cytosol] + L-Serine [cytosol] | several | - | - | -
L-serine via sodium symport (periplasm) | Sodium [periplasm] + L-Serine [periplasm] → Sodium [cytosol] + L-Serine [cytosol] | several | - | ACPT9H_RS21870 | -
Shikimate transport in via proton symport (periplasm) | H+ [periplasm] + Shikimate [periplasm] → H+ [cytosol] + Shikimate [cytosol] | several | - | WP_003388356.1 | -
Sulfite transport via ABC system (periplasm) | ATP [cytosol] + H2O [cytosol] + Sulfite [periplasm] → ADP [cytosol] + H+ [cytosol] + Phosphate [cytosol] + Sulfite [cytosol] | several | - | WP_003386989.1 and cysW and cysT and ACPT9H_RS12470 | -
Sulfoacetate transport via ABC system (periplasm) | ATP [cytosol] + H2O [cytosol] + Sulfoacetate [periplasm] → ADP [cytosol] + H+ [cytosol] + Phosphate [cytosol] + Sulfoacetate [cytosol] | several | - | WP_003388684.1 and ACPT9H_RS26150 and WP_003390491.1 | -
Taurine transport via ABC system (periplasm) | ATP [cytosol] + H2O [cytosol] + Taurine [periplasm] → ADP [cytosol] + H+ [cytosol] + Phosphate [cytosol] + Taurine [cytosol] | several | 3.6.3.36 | WP_003388684.1 and ACPT9H_RS26150 and WP_003390491.1 | -
Thymidine transport in via proton symport (periplasm) | H+ [periplasm] + Thymidine [periplasm] ⇌ H+ [cytosol] + Thymidine [cytosol] | several | - | WP_003391278.1 | -
L-tryptophan reversible transport via proton symport (periplasm) | H+ [periplasm] + L-Tryptophan [periplasm] ⇌ H+ [cytosol] + L-Tryptophan [cytosol] | several | - | ACPT9H_RS02555 | -
L-tyrosine reversible transport via proton symport (periplasm) | H+ [periplasm] + L-Tyrosine [periplasm] ⇌ H+ [cytosol] + L-Tyrosine [cytosol] | several | - | ACPT9H_RS02555 or WP_085974955.1 | -
UHBZ1t LPAREN pp RPAREN | H+ [periplasm] + 4-Hydroxybenzoate [periplasm] ⇌ 4-Hydroxybenzoate [cytosol] + H+ [cytosol] | several | - | ACPT9H_RS16035 | -
Uracil transport in via proton symport (periplasm) | H+ [periplasm] + Uracil [periplasm] → H+ [cytosol] + Uracil [cytosol] | several | - | WP_003386196.1 | -
Uridine transport in via proton symport (periplasm) | H+ [periplasm] + Uridine [periplasm] ⇌ H+ [cytosol] + Uridine [cytosol] | several | - | WP_003391278.1 | -
L-valine transport via ABC system (periplasm) | ATP [cytosol] + H2O [cytosol] + L-Valine [periplasm] → ADP [cytosol] + H+ [cytosol] + Phosphate [cytosol] + L-Valine [cytosol] | several | - | ACPT9H_RS04135 and WP_003392541.1 and ACPT9H_RS04125 and ACPT9H_RS04130 and ACPT9H_RS04140 | -
Xanthine transport in via proton symport (periplasm) | H+ [periplasm] + Xanthine [periplasm] → H+ [cytosol] + Xanthine [cytosol] | several | - | WP_003392229.1 | -
Xanthine reversible transport (periplasm) | Xanthine [periplasm] ⇌ Xanthine [cytosol] | several | - | - | -
Xanthosine transport via proton symport (periplasm) | H+ [periplasm] + Xanthosine [periplasm] ⇌ H+ [cytosol] + Xanthosine [cytosol] | several | - | WP_003391278.1 | -
L-cysteine uptake via ABC system (periplasm) | ATP [cytosol] + H2O [cytosol] + L-Cysteine [periplasm] → ADP [cytosol] + L-Cysteine [cytosol] + H+ [cytosol] + Phosphate [cytosol] | several | 3.6.3.21 | ACPT9H_RS12490 and ACPT9H_RS04720 and WP_081607787.1 | -
L-cysteine export via facilitated transport | L-Cysteine [cytosol] → L-Cysteine [periplasm] | several | - | WP_003386953.1 or ACPT9H_RS08880 or WP_003387930.1 or WP_003391101.1 | -
D-arabinose transport via ABC system (periplasm) | ATP [cytosol] + H2O [cytosol] + D Arabinose [periplasm] → ADP [cytosol] + H+ [cytosol] + Phosphate [cytosol] + D Arabinose [cytosol] | several | - | - | -
D-arabinose transport via proton antiport (periplasm) | H+ [periplasm] + D Arabinose [cytosol] → H+ [cytosol] + D Arabinose [periplasm] | several | - | WP_003386847.1 or ccpA | -
Glutathione export via ABC system (cytoplasm to periplasm) | ATP [cytosol] + Reduced glutathione [cytosol] + H2O [cytosol] → ADP [cytosol] + H+ [cytosol] + Phosphate [cytosol] + Reduced glutathione [periplasm] | several | - | WP_003391359.1 | -
Reduced glutathione via ABC system (periplasm) | ATP [cytosol] + H2O [cytosol] + Reduced glutathione [periplasm] → ADP [cytosol] + Reduced glutathione [cytosol] + H+ [cytosol] + Phosphate [cytosol] | several | - | ACPT9H_RS08010 and WP_003388130.1 and WP_003389086.1 and nikC | -
Indole transport via proton symport, irreversible (periplasm) | H+ [cytosol] + Indole [cytosol] → H+ [periplasm] + Indole [periplasm] | several | - | ACPT9H_RS12365 or WP_003387977.1 | -
Indole transport via proton symport, reversible (periplasm) | H+ [periplasm] + Indole [periplasm] ⇌ H+ [cytosol] + Indole [cytosol] | several | - | - | -
L-lysine transport via ABC system (periplasm) | ATP [cytosol] + H2O [cytosol] + L-Lysine [periplasm] → ADP [cytosol] + H+ [cytosol] + L-Lysine [cytosol] + Phosphate [cytosol] | several | 3.6.3.21 | ACPT9H_RS21685 and ACPT9H_RS22255 | -
L-lysine transport out via proton antiport (cytoplasm to periplasm) | L-Lysine [cytosol] + H+ [periplasm] → H+ [cytosol] + L-Lysine [periplasm] | several | - | WP_003385596.1 | -
L-lysine transport in via proton symport (periplasm) | H+ [periplasm] + L-Lysine [periplasm] → H+ [cytosol] + L-Lysine [cytosol] | several | - | ACPT9H_RS06180 | -
Spermidine transport via ABC system (periplasm) | ATP [cytosol] + H2O [cytosol] + Spermidine [periplasm] → ADP [cytosol] + H+ [cytosol] + Phosphate [cytosol] + Spermidine [cytosol] | several | 3.6.3.31 | (WP_003386176.1 and ACPT9H_RS06430 and WP_003388663.1 and ACPT9H_RS20675) or (ACPT9H_RS06430 and WP_003388200.1 and ACPT9H_RS20675 and ACPT9H_RS06415) or (ACPT9H_RS06430 and WP_003388663.1 and ACPT9H_RS20675 and ACPT9H_RS06415) or (WP_003388200.1 and ACPT9H_RS20685 and ACPT9H_RS20675 and ACPT9H_RS06415) | -
Spermidine transport out via proton antiport (periplasm) | Spermidine [cytosol] + H+ [periplasm] → H+ [cytosol] + Spermidine [periplasm] | several | - | ACPT9H_RS03220 and ACPT9H_RS03215 | -